One subsystem of AGORA2 Lactobacillus crispatus ST1, a genome-scale metabolic model of Lactobacillus crispatus ST1, version 2.01: 8 reactions and 5 genes.
Reactions are grouped by the subsystem they have in other AGORA2 strains.

1. 1-deoxy-D-xylulose 5-phosphate synthase, EC 4.1.3.37
   Glyceraldehyde 3-phosphate + H+ + Pyruvate → CO2 + 1-deoxy-D-xylulose 5-phosphate  (cytoplasm)
   Genes: 748671.3.348.peg

2. geranylgeranyltranstransferase, EC 2.5.1.81
   2-trans,6-trans,10-trans-geranylgeranyl diphosphate(3-) + Isopentenyl diphosphate → all-trans-Pentaprenyl diphosphate + Diphosphate  (cytoplasm)
   Genes: LCRIS_RS08130

3. trans-pentaprenyltranstransferase, EC 2.5.1.90
   Isopentenyl diphosphate + all-trans-Pentaprenyl diphosphate → all-trans-Hexaprenyl diphosphate + Diphosphate  (cytoplasm)
   Genes: LCRIS_RS08130

4. trans-hexaprenyltranstransferase, EC 2.5.1.30
   all-trans-Hexaprenyl diphosphate + Isopentenyl diphosphate → all-trans-Heptaprenyl diphosphate + Diphosphate  (cytoplasm)
   Genes: unknown gene and LCRIS_RS08130

5. all-trans-Heptaprenyltransferase, EC 2.5.1.90
   all-trans-Heptaprenyl diphosphate + Isopentenyl diphosphate → all-trans-Octaprenyl diphosphate + Diphosphate  (cytoplasm)

6. dimethylallyl-diphosphate:leachianone-G 2-dimethylallyltransferase
   Dimethylallyl diphosphate + Leachianone G ⇌ Diphosphate + Sophoraflavanone G  (cytoplasm)
   Genes: LCRIS_RS07250

7. dimethylallyl-diphosphate:naringenin 8-dimethylallyltransferase
   Dimethylallyl diphosphate + Naringenin ⇌ Flavaprenin + Diphosphate  (cytoplasm)
   Genes: WP_013086780.1

8. S-prenyl-L-cysteine:oxygen oxidoreductase
   H2O + O2 + Prenyl-L-cysteine → L-cysteine + Hydrogen peroxide + Prenal  (cytoplasm)
   Genes: WP_013086449.1

Subsystem: Terpenoid backbone biosynthesis